One subsystem of 38301.0 (lanl/friendlyNets), a genome-scale metabolic model of Corynebacterium minutissimum: 3 reactions and 6 genes.
The model file names no subsystems; reactions are grouped by the subsystem or pathway that their identifiers have in BiGG, VMH, KEGG or MetaCyc, so a group may be only a fragment of its pathway.

- ATP + Glycerol -> ADP + H+ + Glycerol-3-phosphate in the cytosol. ATP:glycerol 3-phosphotransferase (EC 2.7.1.30), encoded by SQH98346.1.
- NAD + Glycerol <-> NADH + H+ + D-Glyceraldehyde in the cytosol. Glycerol:NAD+ oxidoreductase (EC 1.1.1.-, 1.1.1.1, 1.1.1.21), encoded by SQI00103.1.
- H2O + NAD + D-Glyceraldehyde -> NADH + 2 H+ + Glycerate in the cytosol. D-Glyceraldehyde:NAD+ oxidoreductase (EC 1.2.1.3), encoded by SQH98461.1 or SQI00280.1 or SQH98119.1 or SQH98460.1.

Subsystem: Glycerolipid metabolism